Carbohydrates and related molecules in Lactiplantibacillus plantarum WCFS1
Subsystem of CA1 (SystemsBioinformatics/pub-data), a genome-scale metabolic model of Lactiplantibacillus plantarum WCFS1. It holds 12 reactions and 10 genes.
The model file names no subsystems; reactions are grouped by the subsystem or pathway that their identifiers have in BiGG, VMH, KEGG or MetaCyc, so a group may be only a fragment of its pathway.

- H2O + NAD+ + Aminoacetaldehyde -> H+ + NADH + Glycine in the cytosol. Aldehyde dehydrogenase  aminoacetaldehyde  NAD, no gene assigned.
- H+ + NADPH + L-Arabinose <-> NADP+ + L Arabinitol in the cytosol. Arabinose reductase (EC 1.1.1.2, 1.1.1.21), encoded by lp_3403.
- H2O + Cellobiose -> 2 D-Glucose in the extracellular space. Beta glucosidase  cellobiose (EC 3.2.1.21, 3.2.1.74), encoded by lp_3525.
- H2O + Alpha Methyl D glucoside -> D-Glucose + Methanol in the extracellular space. Beta glucosidase  methyl alpha D glucoside (EC 3.2.1.21), encoded by lp_3525.
- H2O + Beta Methylglucoside -> D-Glucose + Methanol in the extracellular space. Beta glucosidase (EC 3.2.1.21), encoded by lp_3525.
- H+ + 2 Glyoxylate -> CO2 + 2 Hydroxy 3 oxopropanoate in the cytosol. Glyoxalate carboligase (EC 4.1.1.47), encoded by lp_3587.
- NAD+ + (R)-Glycerate <-> H+ + NADH + 2 Hydroxy 3 oxopropanoate in the cytosol. 2 hydroxy 3 oxopropionate reductase  NAD (EC 1.1.1, 1.1.1.60), encoded by lp_2548.
- ATP + D Gluconate -> ADP + H+ + 6-Phospho-D-gluconate in the cytosol. Gluconokinase (EC 2.7.1.12), encoded by lp_1250.
- ATP + 2-Inosose -> ADP + 2 H+ + Malonate semialdehyde + Dihydroxyacetone phosphate in the cytosol. Inositol catabolic reactions  lumped, encoded by lp_0330 and lp_3607.
- 2 H2O + Dextrin -> 2 D-Glucose in the cytosol. Maltodextrin glucosidase  dextrin, encoded by lp_0189.
- Beta D glucose 6 phosphate <-> Beta D Glucose 1 phosphate in the cytosol. B phosphoglucomutase (EC 5.4.2.6), encoded by lp_0027.
- H2O + Salicin 6-phosphate -> 2 Hydroxymethyl phenol + D-Glucose 6-phosphate in the cytosol. Salicin 6 phosphate glucohydrolase (EC 3.2.1.86), encoded by lp_2778.

Genes: lp_3403, lp_3525, lp_3587, lp_1250, lp_2548, lp_0330, lp_3607, lp_0189, lp_0027, lp_2778